# Metabolic pathways - Burkholderia cepacia ATCC 25416 (part 4 of 11)
KEGG pathway bcep01100
Organism: Burkholderia cepacia ATCC 25416 (Prokaryotes > Bacteria > Betaproteobacteria > Burkholderia)
Genes are placed on KEGG's reference pathway by orthology. The organism may not use every step.

Coenzyme A biosynthesis, pantothenate => CoA (module M00120, complete in this genome)
3. (R)-4'-Phosphopantothenoyl-L-cysteine <=> Pantetheine 4'-phosphate. (R)-4'-Phosphopantothenoyl-L-cysteine <=> Pantetheine 4'-phosphate + CO2 (R03269, EC 4.1.1.36). Catalysed by phosphopantothenoylcysteine decarboxylase / phosphopantothenate---cysteine ligase: APZ15_00485.
4. Pantetheine 4'-phosphate <=> Dephospho-CoA. ATP + Pantetheine 4'-phosphate <=> Diphosphate + Dephospho-CoA (R03035, EC 2.7.7.3). Catalysed by pantetheine-phosphate adenylyltransferase: APZ15_01905.
5. Dephospho-CoA <=> CoA. ATP + Dephospho-CoA <=> ADP + CoA (R00130, EC 2.7.1.24). Catalysed by dephospho-CoA kinase: APZ15_06440.

Biotin biosynthesis, pimeloyl-ACP/CoA => biotin (module M00123, complete in this genome)
1. Pimeloyl-[acyl-carrier protein] <=> 8-Amino-7-oxononanoate. Pimeloyl-[acyl-carrier protein] + L-Alanine <=> 8-Amino-7-oxononanoate + Acyl-carrier protein + CO2 (R10124, EC 2.3.1.47). Catalysed by 8-amino-7-oxononanoate synthase: APZ15_02540.
2. New starting compound: Pimeloyl-CoA <=> 8-Amino-7-oxononanoate. Pimeloyl-CoA + L-Alanine <=> 8-Amino-7-oxononanoate + CoA + CO2 (R03210, EC 2.3.1.47). Catalysed by 8-amino-7-oxononanoate synthase: APZ15_02540.
3. 8-Amino-7-oxononanoate <=> 7,8-Diaminononanoate. S-Adenosyl-L-methionine + 8-Amino-7-oxononanoate <=> S-Adenosyl-4-methylthio-2-oxobutanoate + 7,8-Diaminononanoate (R03231, EC 2.6.1.62). Catalysed by adenosylmethionine---8-amino-7-oxononanoate aminotransferase: APZ15_02535.
4. 7,8-Diaminononanoate <=> Dethiobiotin. ATP + 7,8-Diaminononanoate + CO2 <=> ADP + Orthophosphate + Dethiobiotin (R03182, EC 6.3.3.3). Catalysed by dethiobiotin synthetase: APZ15_02545.
5. Dethiobiotin <=> Biotin. Dethiobiotin + Sulfur donor + 2 S-Adenosyl-L-methionine + 2 e- + 2 H+ <=> Biotin + 2 L-Methionine + 2 5'-Deoxyadenosine (R01078, EC 2.8.1.6). Catalysed by biotin synthase: APZ15_02550.

Homoprotocatechuate degradation, homoprotocatechuate => 2-oxohept-3-enedioate (module M00533, complete in this genome)
1. 3,4-Dihydroxyphenylacetate <=> 2-Hydroxy-5-carboxymethylmuconate semialdehyde. 3,4-Dihydroxyphenylacetate + Oxygen <=> 2-Hydroxy-5-carboxymethylmuconate semialdehyde (R03303, EC 1.13.11.15). Catalysed by 3,4-dihydroxyphenylacetate 2,3-dioxygenase: APZ15_17820.
2. 2-Hydroxy-5-carboxymethylmuconate semialdehyde <=> 5-Carboxymethyl-2-hydroxymuconate. 2-Hydroxy-5-carboxymethylmuconate semialdehyde + NAD+ + H2O <=> 5-Carboxymethyl-2-hydroxymuconate + NADH + H+ (R04418, EC 1.2.1.60). Catalysed by 5-carboxymethyl-2-hydroxymuconic-semialdehyde dehydrogenase: APZ15_17825.
3. 5-Carboxymethyl-2-hydroxymuconate <=> 5-Carboxy-2-oxohept-3-enedioate (R04379, EC 5.3.3.10). Catalysed by 5-carboxymethyl-2-hydroxymuconate isomerase: APZ15_17815, APZ15_24100.
4. 5-Carboxy-2-oxohept-3-enedioate <=> 2-Hydroxyhepta-2,4-dienedioate. 5-Carboxy-2-oxohept-3-enedioate <=> 2-Hydroxyhepta-2,4-dienedioate + CO2 (R04380, EC 4.1.1.68). Catalysed by 5-oxopent-3-ene-1,2,5-tricarboxylate decarboxylase / 2-hydroxyhepta-2,4-diene-1,7-dioate isomerase: APZ15_17830, APZ15_17835.
5. 2-Hydroxyhepta-2,4-dienedioate <=> 2-Oxohept-3-enedioate. 2-Oxohept-3-enedioate <=> 2-Hydroxyhepta-2,4-dienedioate (R04134, EC 5.3.3.-). Catalysed by 5-oxopent-3-ene-1,2,5-tricarboxylate decarboxylase / 2-hydroxyhepta-2,4-diene-1,7-dioate isomerase: APZ15_17830, APZ15_17835.

Galactonate degradation, De Ley-Doudoroff pathway, galactonate => glycerate-3P (module M00552, complete in this genome)
1. D-Galactonate <=> 2-Dehydro-3-deoxy-D-galactonate. D-Galactonate <=> 2-Dehydro-3-deoxy-D-galactonate + H2O (R03033, EC 4.2.1.6). Catalysed by galactonate dehydratase: APZ15_01230, APZ15_26490.
2. 2-Dehydro-3-deoxy-D-galactonate <=> 2-Dehydro-3-deoxy-6-phospho-D-galactonate. ATP + 2-Dehydro-3-deoxy-D-galactonate <=> ADP + 2-Dehydro-3-deoxy-6-phospho-D-galactonate (R03387, EC 2.7.1.58). Catalysed by 2-dehydro-3-deoxygalactonokinase: APZ15_06645.
3. 2-Dehydro-3-deoxy-6-phospho-D-galactonate <=> D-Glyceraldehyde 3-phosphate. 2-Dehydro-3-deoxy-6-phospho-D-galactonate <=> Pyruvate + D-Glyceraldehyde 3-phosphate (R01064, EC 4.1.2.21). Catalysed by 2-dehydro-3-deoxyphosphogalactonate aldolase: APZ15_06650.
4. D-Glyceraldehyde 3-phosphate <=> 3-Phospho-D-glyceroyl phosphate. Reaction R01061 (gapA), as in step 5 of module M00003.
5. 3-Phospho-D-glyceroyl phosphate <=> 3-Phospho-D-glycerate. Reaction R01512 (APZ15_01040), as in step 4 of module M00003.

Arginine succinyltransferase pathway, arginine => glutamate (module M00879, complete in this genome)
1. L-Arginine <=> N2-Succinyl-L-arginine. Succinyl-CoA + L-Arginine <=> CoA + N2-Succinyl-L-arginine (R00832, EC 2.3.1.109). Catalysed by arginine N-succinyltransferase: APZ15_09630, APZ15_09635.
2. N2-Succinyl-L-arginine <=> N2-Succinyl-L-ornithine. N2-Succinyl-L-arginine + 2 H2O <=> N2-Succinyl-L-ornithine + CO2 + 2 Ammonia (R04189, EC 3.5.3.23). Catalysed by succinylarginine dihydrolase: APZ15_09645.
3. N2-Succinyl-L-ornithine <=> N-Succinyl-L-glutamate 5-semialdehyde. N2-Succinyl-L-ornithine + 2-Oxoglutarate <=> N-Succinyl-L-glutamate 5-semialdehyde + L-Glutamate (R04217, EC 2.6.1.81). Catalysed by succinylornithine aminotransferase: APZ15_09625.
4. N-Succinyl-L-glutamate 5-semialdehyde <=> N-Succinyl-L-glutamate. N-Succinyl-L-glutamate 5-semialdehyde + NAD+ + H2O <=> N-Succinyl-L-glutamate + NADH + H+ (R05049, EC 1.2.1.71). Catalysed by succinylglutamic semialdehyde dehydrogenase: astD (APZ15_09640).
5. N-Succinyl-L-glutamate <=> L-Glutamate. N-Succinyl-L-glutamate + H2O <=> L-Glutamate + Succinate (R00411, EC 3.5.1.96). Catalysed by succinylglutamate desuccinylase: APZ15_09650.

Molybdenum cofactor biosynthesis, GTP => molybdenum cofactor (module M00880, complete in this genome)
1. GTP <=> (8S)-3',8-Cyclo-7,8-dihydroguanosine 5'-triphosphate. GTP + S-Adenosyl-L-methionine + Reduced acceptor <=> (8S)-3',8-Cyclo-7,8-dihydroguanosine 5'-triphosphate + 5'-Deoxyadenosine + L-Methionine + Acceptor (R09394, EC 4.1.99.22). Catalysed by GTP 3',8-cyclase: APZ15_09255, APZ15_13705, APZ15_36870.
2. (8S)-3',8-Cyclo-7,8-dihydroguanosine 5'-triphosphate <=> Precursor Z. (8S)-3',8-Cyclo-7,8-dihydroguanosine 5'-triphosphate + H2O <=> Precursor Z + Diphosphate (R11372, EC 4.6.1.17). Catalysed by cyclic pyranopterin monophosphate synthase: moaC (APZ15_01090).
3. Precursor Z <=> Molybdopterin. Precursor Z + 2 Thiocarboxy-[sulfur-carrier protein] <=> Molybdopterin + 2 Sulfur-carrier protein (R09395, EC 2.8.1.12). Catalysed by molybdopterin synthase catalytic subunit: APZ15_14205, APZ15_36875.
4. Molybdopterin <=> Adenylated molybdopterin. ATP + Molybdopterin <=> Diphosphate + Adenylated molybdopterin (R09726, EC 2.7.7.75). Catalysed by molybdopterin adenylyltransferase: APZ15_09100.
5. Adenylated molybdopterin <=> Molybdoenzyme molybdenum cofactor. Adenylated molybdopterin + Molybdate <=> Molybdoenzyme molybdenum cofactor + AMP + H2O (R09735, EC 2.10.1.1). Catalysed by molybdopterin molybdotransferase: APZ15_09245, APZ15_14215, APZ15_36865.

Adenine ribonucleotide biosynthesis, IMP => ADP,ATP (module M00049, complete in this genome)
1. IMP <=> N6-(1,2-Dicarboxyethyl)-AMP. GTP + IMP + L-Aspartate <=> GDP + Orthophosphate + N6-(1,2-Dicarboxyethyl)-AMP (R01135, EC 6.3.4.4). Catalysed by adenylosuccinate synthase: APZ15_13960, APZ15_33290.
2. N6-(1,2-Dicarboxyethyl)-AMP <=> AMP. N6-(1,2-Dicarboxyethyl)-AMP <=> Fumarate + AMP (R01083, EC 4.3.2.2). Catalysed by adenylosuccinate lyase: APZ15_06905.
3. AMP <=> ADP. ATP + AMP <=> 2 ADP (R00127, EC 2.7.4.3). Catalysed by adenylate kinase: APZ15_00650.
4. ADP <=> ATP. ATP + NDP <=> ADP + Nucleoside triphosphate (R00331, EC 2.7.4.6). Catalysed by nucleoside-diphosphate kinase: APZ15_14030.

Polyamine biosynthesis, arginine => agmatine => putrescine => spermidine (module M00133, complete in this genome)
1. L-Arginine <=> Agmatine. L-Arginine <=> Agmatine + CO2 (R00566, EC 4.1.1.19). Catalysed by arginine decarboxylase: APZ15_17455, APZ15_28370.
2. Agmatine <=> Putrescine. Agmatine + H2O <=> Putrescine + Urea (R01157, EC 3.5.3.11). Catalysed by agmatinase: APZ15_09915, APZ15_29670.
3. New starting compound: S-Adenosyl-L-methionine <=> S-Adenosylmethioninamine. S-Adenosyl-L-methionine + H+ <=> S-Adenosylmethioninamine + CO2 (R00178, EC 4.1.1.50). Catalysed by S-adenosylmethionine decarboxylase: APZ15_28510.
4. S-Adenosylmethioninamine + Putrescine <=> Spermidine. S-Adenosylmethioninamine + Putrescine <=> 5'-Methylthioadenosine + Spermidine (R01920, EC 2.5.1.16). Catalysed by spermidine synthase: APZ15_06750, APZ15_28490, APZ15_36275.

CMP-KDO biosynthesis, ribulose-5P => CMP-KDO (module M00063, complete in this genome)
1. D-Ribulose 5-phosphate <=> D-Arabinose 5-phosphate. D-Arabinose 5-phosphate <=> D-Ribulose 5-phosphate (R01530, EC 5.3.1.13). Catalysed by arabinose-5-phosphate isomerase: APZ15_01795.
2. D-Arabinose 5-phosphate <=> 3-Deoxy-D-manno-octulosonate 8-phosphate. 3-Deoxy-D-manno-octulosonate 8-phosphate + Orthophosphate <=> Phosphoenolpyruvate + D-Arabinose 5-phosphate + H2O (R03254, EC 2.5.1.55). Catalysed by 2-dehydro-3-deoxyphosphooctonate aldolase (KDO 8-P synthase): APZ15_15785.
3. 3-Deoxy-D-manno-octulosonate 8-phosphate <=> 3-Deoxy-D-manno-octulosonate. 3-Deoxy-D-manno-octulosonate 8-phosphate + H2O <=> 3-Deoxy-D-manno-octulosonate + Orthophosphate (R03350, EC 3.1.3.45). Catalysed by 3-deoxy-D-manno-octulosonate 8-phosphate phosphatase (KDO 8-P phosphatase): APZ15_01800.
4. 3-Deoxy-D-manno-octulosonate <=> CMP-3-deoxy-D-manno-octulosonate. CTP + 3-Deoxy-D-manno-octulosonate <=> Diphosphate + CMP-3-deoxy-D-manno-octulosonate (R03351, EC 2.7.7.38). Catalysed by 3-deoxy-manno-octulosonate cytidylyltransferase (CMP-KDO synthetase): APZ15_00645.

Entner-Doudoroff pathway, glucose-6P => glyceraldehyde-3P + pyruvate (module M00008, complete in this genome)
1. beta-D-Glucose 6-phosphate <=> D-Glucono-1,5-lactone 6-phosphate. Reaction R02736 (APZ15_08500, APZ15_23515), as in step 1 of module M00004.
2. D-Glucono-1,5-lactone 6-phosphate <=> 6-Phospho-D-gluconate. Reaction R02035 (APZ15_08495, APZ15_16195, APZ15_16965, APZ15_38190), as in step 2 of module M00004.
3. 6-Phospho-D-gluconate <=> 2-Dehydro-3-deoxy-6-phospho-D-gluconate. 6-Phospho-D-gluconate <=> 2-Dehydro-3-deoxy-6-phospho-D-gluconate + H2O (R02036, EC 4.2.1.12). Catalysed by phosphogluconate dehydratase: APZ15_06875.
4. 2-Dehydro-3-deoxy-6-phospho-D-gluconate <=> D-Glyceraldehyde 3-phosphate + Pyruvate (R05605, EC 4.1.2.14). Catalysed by 2-dehydro-3-deoxyphosphogluconate aldolase / (4S)-4-hydroxy-2-oxoglutarate aldolase: APZ15_06880.

Assimilatory sulfate reduction, sulfate => H2S (module M00176, complete in this genome)
1. Sulfate <=> Adenylyl sulfate. ATP + Sulfate <=> Diphosphate + Adenylyl sulfate (R00529, EC 2.7.7.4). Catalysed by bifunctional enzyme CysN/CysC: APZ15_16180; sulfate adenylyltransferase subunit 1: APZ15_00190; sulfate adenylyltransferase subunit 2: APZ15_00195, APZ15_16175.
2. Adenylyl sulfate <=> 3'-Phosphoadenylyl sulfate. ATP + Adenylyl sulfate <=> ADP + 3'-Phosphoadenylyl sulfate (R00509, EC 2.7.1.25). Catalysed by adenylylsulfate kinase: APZ15_07545; bifunctional enzyme CysN/CysC: APZ15_16180.
3. 3'-Phosphoadenylyl sulfate <=> Sulfite. Thioredoxin + 3'-Phosphoadenylyl sulfate <=> Thioredoxin disulfide + Sulfite + Adenosine 3',5'-bisphosphate (R02021, EC 1.8.4.8). Catalysed by phosphoadenosine phosphosulfate reductase: APZ15_00200.
4. Sulfite <=> Hydrogen sulfide. Hydrogen sulfide + 3 NADP+ + 3 H2O <=> Sulfite + 3 NADPH + 3 H+ (R00858, EC 1.8.1.2). Catalysed by sulfite reductase (NADPH) flavoprotein alpha-component: APZ15_30585; sulfite reductase (NADPH) hemoprotein beta-component: APZ15_00210, APZ15_30655.

Glycine cleavage system (module M00621, complete in this genome)
1. Glycine + Lipoylprotein <=> [Protein]-S8-aminomethyldihydrolipoyllysine + CO2 (R03425, EC 1.4.4.2). Catalysed by glycine cleavage system P protein (glycine dehydrogenase): APZ15_04660.
2. [Protein]-S8-aminomethyldihydrolipoyllysine + Tetrahydrofolate <=> Dihydrolipoylprotein + 5,10-Methylenetetrahydrofolate + Ammonia (R04125, EC 2.1.2.10). Catalysed by glycine cleavage system T protein (aminomethyltransferase): APZ15_04670.
3. Dihydrolipoylprotein <=> Lipoylprotein. Dihydrolipoylprotein + NAD+ <=> Lipoylprotein + NADH + H+ (R03815, EC 1.8.1.4). Catalysed by dihydrolipoyl dehydrogenase: APZ15_09900, APZ15_11385, APZ15_15915, APZ15_37905.
4. From the substrate of step 2: Glycine + Tetrahydrofolate <=> Ammonia + 5,10-Methylenetetrahydrofolate. Glycine + Tetrahydrofolate + NAD+ <=> 5,10-Methylenetetrahydrofolate + Ammonia + CO2 + NADH + H+ (R01221, EC 1.4.1.27). Catalysed by glycine cleavage system P protein (glycine dehydrogenase): APZ15_04660; dihydrolipoyl dehydrogenase: APZ15_09900, APZ15_11385, APZ15_15915, APZ15_37905; glycine cleavage system T protein (aminomethyltransferase): APZ15_04670; glycine cleavage system H protein: APZ15_04665.

Catechol ortho-cleavage, catechol => 3-oxoadipate (module M00568, complete in this genome)
1. Catechol <=> cis,cis-Muconate. Catechol + Oxygen <=> cis,cis-Muconate (R00817, EC 1.13.11.1). Catalysed by catechol 1,2-dioxygenase: APZ15_20400, APZ15_36365.
2. cis,cis-Muconate <=> (S)-5-Oxo-2,5-dihydrofuran-2-acetate (R06989, EC 5.5.1.1). Catalysed by muconate cycloisomerase: APZ15_20395, APZ15_36370.
3. (S)-5-Oxo-2,5-dihydrofuran-2-acetate <=> 2-Oxo-2,3-dihydrofuran-5-acetate (R06990, EC 5.3.3.4). Catalysed by muconolactone D-isomerase: APZ15_20405.
4. 2-Oxo-2,3-dihydrofuran-5-acetate <=> 3-Oxoadipate. 2-Oxo-2,3-dihydrofuran-5-acetate + H2O <=> 3-Oxoadipate (R02991, EC 3.1.1.24). Catalysed by 3-oxoadipate enol-lactonase: APZ15_25450.

Leucine biosynthesis, 2-oxoisovalerate => 2-oxoisocaproate (module M00432, complete in this genome)
1. 3-Methyl-2-oxobutanoic acid + Acetyl-CoA <=> alpha-Isopropylmalate. alpha-Isopropylmalate + CoA <=> Acetyl-CoA + 3-Methyl-2-oxobutanoic acid + H2O (R01213, EC 2.3.3.13). Catalysed by 2-isopropylmalate synthase: APZ15_01930, APZ15_16635, APZ15_25970.
2. alpha-Isopropylmalate => (2R,3S)-3-Isopropylmalate. alpha-Isopropylmalate <=> 2-Isopropylmaleate + H2O (R03968, EC 4.2.1.33). Catalysed by 3-isopropylmalate/(R)-2-methylmalate dehydratase large subunit: APZ15_19515; 3-isopropylmalate/(R)-2-methylmalate dehydratase small subunit: APZ15_19505. Then: (2R,3S)-3-Isopropylmalate <=> 2-Isopropylmaleate + H2O (R04001, EC 4.2.1.33). Catalysed by 3-isopropylmalate/(R)-2-methylmalate dehydratase large subunit: APZ15_19515; 3-isopropylmalate/(R)-2-methylmalate dehydratase small subunit: APZ15_19505.
3. (2R,3S)-3-Isopropylmalate <=> 4-Methyl-2-oxopentanoate. (2R,3S)-3-Isopropylmalate + NAD+ <=> (2S)-2-Isopropyl-3-oxosuccinate + NADH + H+ (R04426, EC 1.1.1.85). Catalysed by 3-isopropylmalate dehydrogenase: APZ15_19500. Then: 4-Methyl-2-oxopentanoate + CO2 <=> (2S)-2-Isopropyl-3-oxosuccinate (R01652). Non-enzymatic.

Fatty acid biosynthesis, initiation (module M00082, complete in this genome)
1. Acetyl-CoA <=> Malonyl-CoA. ATP + Acetyl-CoA + HCO3- <=> ADP + Orthophosphate + Malonyl-CoA (R00742, EC 6.4.1.2). Catalysed by acetyl-CoA carboxylase, biotin carboxylase subunit: APZ15_02570, APZ15_06580; acetyl-CoA carboxylase carboxyl transferase subunit alpha: APZ15_15380; acetyl-CoA carboxylase carboxyl transferase subunit beta: APZ15_19450; acetyl-CoA carboxylase biotin carboxyl carrier protein: APZ15_02565, APZ15_06585.
2. Malonyl-CoA <=> Malonyl-[acyl-carrier protein]. Malonyl-CoA + Acyl-carrier protein <=> CoA + Malonyl-[acyl-carrier protein] (R01626, EC 2.3.1.39). Catalysed by [acyl-carrier-protein] S-malonyltransferase: APZ15_09315, APZ15_10085.
3. From the substrate of step 1: Acetyl-CoA <=> Acetyl-[acyl-carrier protein]. Reaction R01624. No gene is listed for this step.
4. Acetyl-[acyl-carrier protein] + Malonyl-[acyl-carrier protein] <=> Acetoacetyl-[acp]. Reaction R04355 (APZ15_01695, APZ15_09330, APZ15_21940), as in step 1 of module M00083.
  Alternative to steps 3-4: Acetyl-CoA + Malonyl-[acyl-carrier protein] <=> Acetoacetyl-[acp]. Acetyl-CoA + Malonyl-[acyl-carrier protein] <=> Acetoacetyl-[acp] + CoA + CO2 (R10707, EC 2.3.1.180). Catalysed by 3-oxoacyl-[acyl-carrier-protein] synthase III: APZ15_09310, APZ15_37360.

Pyrrolnitrin biosynthesis, tryptophan => pyrrolnitrin (module M00790, complete in this genome)
1. L-Tryptophan <=> 7-Chloro-L-tryptophan. L-Tryptophan + FADH2 + Cl- + Oxygen + H+ <=> 7-Chloro-L-tryptophan + FAD + 2 H2O (R09570, EC 1.14.19.9). Catalysed by tryptophan 7-halogenase: APZ15_34520.
2. 7-Chloro-L-tryptophan <=> Monodechloroaminopyrrolnitrin. 7-Chloro-L-tryptophan + Oxygen <=> Monodechloroaminopyrrolnitrin + CO2 + 2 H2O (R11105). Catalysed by monodechloroaminopyrrolnitrin synthase: APZ15_34525.
3. Monodechloroaminopyrrolnitrin <=> Aminopyrrolnitrin. Monodechloroaminopyrrolnitrin + FADH2 + Cl- + Oxygen + H+ <=> Aminopyrrolnitrin + FAD + 2 H2O (R11106, EC 1.14.19.-). Catalysed by tetracycline 7-halogenase / FADH2 O2-dependent halogenase: APZ15_34530.
4. Aminopyrrolnitrin <=> Pyrrolnitrin. Aminopyrrolnitrin + 2 NADPH + 2 Oxygen + 2 H+ <=> Pyrrolnitrin + 2 NADP+ + 2 H2O (R11107, EC 1.14.13.-). Catalysed by aminopyrrolnitrin oxygenase: APZ15_34535.

dTDP-L-Rha biosynthesis, Glc-1P => dTDP-L-Rha (module M00793, complete in this genome)
1. D-Glucose 1-phosphate <=> dTDP-glucose. dTTP + D-Glucose 1-phosphate <=> Diphosphate + dTDP-glucose (R02328, EC 2.7.7.24). Catalysed by glucose-1-phosphate thymidylyltransferase: APZ15_07485, APZ15_08065.
2. dTDP-glucose <=> dTDP-4-oxo-6-deoxy-D-glucose. dTDP-glucose <=> dTDP-4-oxo-6-deoxy-D-glucose + H2O (R06513, EC 4.2.1.46). Catalysed by dTDP-glucose 4,6-dehydratase: APZ15_07475, APZ15_08060.
3. dTDP-4-oxo-6-deoxy-D-glucose <=> dTDP-4-dehydro-beta-L-rhamnose (R06514, EC 5.1.3.13). Catalysed by dTDP-4-dehydrorhamnose 3,5-epimerase: APZ15_07490, APZ15_08070.
4. dTDP-4-dehydro-beta-L-rhamnose <=> dTDP-L-rhamnose. dTDP-L-rhamnose + NADP+ <=> dTDP-4-dehydro-beta-L-rhamnose + NADPH + H+ (R02777, EC 1.1.1.133). Catalysed by dTDP-4-dehydrorhamnose reductase: APZ15_07480, APZ15_08075, APZ15_33660.

Lipoic acid biosynthesis, plants and bacteria, octanoyl-ACP => dihydrolipoyl-E2/H (module M00881, complete in this genome)
1. Octanoyl-[acp] <=> [Lipoyl-carrier protein E2]-N6-octanoyl-L-lysine. Octanoyl-[acp] + Lipoyl-carrier protein E2 <=> [Lipoyl-carrier protein E2]-N6-octanoyl-L-lysine + Acyl-carrier protein (R12427, EC 2.3.1.181). Catalysed by lipoyl(octanoyl) transferase: APZ15_02320.
2. [Lipoyl-carrier protein E2]-N6-octanoyl-L-lysine <=> Enzyme N6-(dihydrolipoyl)lysine. [Lipoyl-carrier protein E2]-N6-octanoyl-L-lysine + [Fe-S] cluster scaffold protein carrying a [4Fe-4S]2+ cluster + 2 S-Adenosyl-L-methionine + 2 Reduced [2Fe-2S] ferredoxin + 8 H+ <=> Enzyme N6-(dihydrolipoyl)lysine + [Fe-S] cluster scaffold protein + 2 Hydrogen sulfide + 4 Fe2+ + 2 L-Methionine + 2 5'-Deoxyadenosine + 2 Oxidized [2Fe-2S] ferredoxin (R12423, EC 2.8.1.8). Catalysed by lipoyl synthase: APZ15_02315, APZ15_14135.
3. From the substrate of step 1: Octanoyl-[acp] <=> [Glycine cleavage system H]-N6-octanoyl-L-lysine. Octanoyl-[acp] + Glycine cleavage system H <=> [Glycine cleavage system H]-N6-octanoyl-L-lysine + Acyl-carrier protein (R12428, EC 2.3.1.181). Catalysed by lipoyl(octanoyl) transferase: APZ15_02320.
4. [Glycine cleavage system H]-N6-octanoyl-L-lysine <=> Dihydrolipoylprotein. [Glycine cleavage system H]-N6-octanoyl-L-lysine + [Fe-S] cluster scaffold protein carrying a [4Fe-4S]2+ cluster + 2 S-Adenosyl-L-methionine + 2 Reduced [2Fe-2S] ferredoxin + 8 H+ <=> Dihydrolipoylprotein + [Fe-S] cluster scaffold protein + 2 Hydrogen sulfide + 4 Fe2+ + 2 L-Methionine + 2 5'-Deoxyadenosine + 2 Oxidized [2Fe-2S] ferredoxin (R12424, EC 2.8.1.8). Catalysed by lipoyl synthase: APZ15_02315, APZ15_14135.

Hydroxyproline degradation, trans-4-hydroxy-L-proline => 2-oxoglutarate (module M00948, complete in this genome)
1. Hydroxyproline <=> cis-4-Hydroxy-D-proline (R03296, EC 5.1.1.8). Catalysed by 4-hydroxyproline epimerase: APZ15_18350.
2. cis-4-Hydroxy-D-proline <=> 1-Pyrroline-4-hydroxy-2-carboxylate. cis-4-Hydroxy-D-proline + Acceptor <=> 1-Pyrroline-4-hydroxy-2-carboxylate + Reduced acceptor (R11428, EC 1.5.99.-). Catalysed by D-hydroxyproline dehydrogenase subunit beta: APZ15_18345; D-hydroxyproline dehydrogenase subunit alpha: APZ15_18335; D-hydroxyproline dehydrogenase subunit gamma: APZ15_18340.
3. 1-Pyrroline-4-hydroxy-2-carboxylate <=> 2,5-Dioxopentanoate. 1-Pyrroline-4-hydroxy-2-carboxylate + H2O <=> 2,5-Dioxopentanoate + Ammonia (R02280, EC 3.5.4.22). Catalysed by 1-pyrroline-4-hydroxy-2-carboxylate deaminase: APZ15_18355.
4. 2,5-Dioxopentanoate <=> 2-Oxoglutarate. 2,5-Dioxopentanoate + NADP+ + H2O <=> 2-Oxoglutarate + NADPH + H+ (R00264, EC 1.2.1.26, 1.2.1.3). Catalysed by aldehyde dehydrogenase (NAD+): APZ15_13655, APZ15_17385, APZ15_23675, APZ15_27040, APZ15_33755, APZ15_34880, APZ15_38300; 2,5-dioxopentanoate dehydrogenase: APZ15_18365, APZ15_23140.

Guanine ribonucleotide degradation, GMP => Urate (module M00959, complete in this genome)
1. GMP <=> Guanosine. GMP + H2O <=> Guanosine + Orthophosphate (R01227, EC 3.1.3.5). Catalysed by 5'-nucleotidase: APZ15_27100; 5'/3'-nucleotidase: APZ15_14070, APZ15_26100.
2. Guanosine <=> Guanine. Guanosine + Orthophosphate <=> Guanine + alpha-D-Ribose 1-phosphate (R02147, EC 2.4.2.1). Catalysed by purine-nucleoside/S-methyl-5'-thioadenosine phosphorylase / adenosine deaminase: APZ15_13910; purine/pyrimidine-nucleoside phosphorylase: APZ15_30395.
3. Guanine <=> Xanthine. Guanine + H2O <=> Xanthine + Ammonia (R01676, EC 3.5.4.3). Catalysed by guanine deaminase: APZ15_08790.
4. Xanthine <=> Urate. Reaction R02103 (APZ15_07805, APZ15_07810), as in step 1 of module M00546.

UDP-MurNAc biosynthesis, anhMurNAc => UDP-MurNAc (module M00996, complete in this genome)
1. 1,6-Anhydro-N-acetyl-beta-muramate <=> N-Acetylmuramic acid 6-phosphate. ATP + 1,6-Anhydro-N-acetyl-beta-muramate + H2O <=> ADP + N-Acetylmuramic acid 6-phosphate (R12755, EC 2.7.1.170). Catalysed by anhydro-N-acetylmuramic acid kinase: APZ15_06985.
2. N-Acetylmuramic acid 6-phosphate <=> N-Acetylmuramate. N-Acetylmuramic acid 6-phosphate + H2O <=> N-Acetylmuramate + Orthophosphate (R11785, EC 3.1.3.105). Catalysed by N-acetyl-D-muramate 6-phosphate phosphatase: APZ15_08885.
3. N-Acetylmuramate <=> N-Acetylmuramic acid alpha-1-phosphate. N-Acetylmuramate + ATP <=> N-Acetylmuramic acid alpha-1-phosphate + ADP (R11024, EC 2.7.1.221). Catalysed by N-acetylmuramate 1-kinase: APZ15_01420.
4. N-Acetylmuramic acid alpha-1-phosphate <=> UDP-N-acetylmuramate. N-Acetylmuramic acid alpha-1-phosphate + UTP <=> UDP-N-acetylmuramate + Diphosphate (R11025, EC 2.7.7.99). Catalysed by N-acetyl-alpha-D-muramate 1-phosphate uridylyltransferase: APZ15_01425.

Serine biosynthesis, glycerate-3P => serine (module M00020, complete in this genome)
1. 3-Phospho-D-glycerate <=> 3-Phosphonooxypyruvate. 3-Phospho-D-glycerate + NAD+ <=> 3-Phosphonooxypyruvate + NADH + H+ (R01513, EC 1.1.1.95). Catalysed by D-3-phosphoglycerate dehydrogenase / 2-oxoglutarate reductase: APZ15_03585, APZ15_23490.
2. 3-Phosphonooxypyruvate <=> O-Phospho-L-serine. O-Phospho-L-serine + 2-Oxoglutarate <=> 3-Phosphonooxypyruvate + L-Glutamate (R04173, EC 2.6.1.52). Catalysed by phosphoserine aminotransferase: APZ15_08910.
3. O-Phospho-L-serine <=> L-Serine. O-Phospho-L-serine + H2O <=> L-Serine + Orthophosphate (R00582, EC 3.1.3.3). Catalysed by phosphoserine phosphatase: APZ15_13765.

Phenylalanine biosynthesis, chorismate => phenylpyruvate => phenylalanine (module M00024, complete in this genome)
1. Chorismate <=> Prephenate (R01715, EC 5.4.99.5). Catalysed by chorismate mutase: APZ15_08720; chorismate mutase / prephenate dehydratase: APZ15_08915, APZ15_32805.
2. Prephenate <=> Phenylpyruvate. Prephenate <=> Phenylpyruvate + H2O + CO2 (R01373, EC 4.2.1.51, 4.2.1.91). Catalysed by cyclohexadienyl dehydratase: APZ15_04475; chorismate mutase / prephenate dehydratase: APZ15_08915, APZ15_32805.
3. Phenylpyruvate <=> L-Phenylalanine. L-Phenylalanine + 2-Oxoglutarate <=> Phenylpyruvate + L-Glutamate (R00694, EC 2.6.1.57, 2.6.1.9). Catalysed by histidinol-phosphate aminotransferase: APZ15_01895, APZ15_05745, APZ15_34245; aromatic-amino-acid transaminase: APZ15_16370, APZ15_32055.

Proline biosynthesis, glutamate => proline (module M00015, complete in this genome)
1. L-Glutamate <=> L-Glutamyl 5-phosphate. ATP + L-Glutamate <=> ADP + L-Glutamyl 5-phosphate (R00239, EC 2.7.2.11). Catalysed by glutamate 5-kinase: APZ15_06490.
2. L-Glutamyl 5-phosphate <=> L-Glutamate 5-semialdehyde. L-Glutamate 5-semialdehyde + Orthophosphate + NADP+ <=> L-Glutamyl 5-phosphate + NADPH + H+ (R03313, EC 1.2.1.41). Catalysed by glutamate-5-semialdehyde dehydrogenase: APZ15_06860.
3. L-Glutamate 5-semialdehyde <=> (S)-1-Pyrroline-5-carboxylate. L-Glutamate 5-semialdehyde <=> (S)-1-Pyrroline-5-carboxylate + H2O (R03314). Non-enzymatic.
4. (S)-1-Pyrroline-5-carboxylate <=> L-Proline. L-Proline + NADP+ <=> (S)-1-Pyrroline-5-carboxylate + NADPH + H+ (R01251, EC 1.5.1.2). Catalysed by pyrroline-5-carboxylate reductase: APZ15_07235.

Acylglycerol degradation (module M00098, complete in this genome)
1. Triacylglycerol <=> 1,2-Diacyl-sn-glycerol. Triacylglycerol + H2O <=> 1,2-Diacyl-sn-glycerol + Fatty acid (R02250, EC 3.1.1.3). Catalysed by triacylglycerol lipase: APZ15_19705, APZ15_35145.
2. 1,2-Diacyl-sn-glycerol <=> 1-Acylglycerol. 1,2-Diacyl-sn-glycerol + H2O <=> 1-Acylglycerol + Fatty acid (R02687, EC 3.1.1.3). Catalysed by triacylglycerol lipase: APZ15_19705, APZ15_35145.
3. 1-Acylglycerol <=> Glycerol. 1-Acylglycerol + H2O <=> Glycerol + Fatty acid (R01351, EC 3.1.1.23). Catalysed by acylglycerol lipase: APZ15_08990.

UDP-Glc biosynthesis, Glc => UDP-Glc (module M00549, complete in this genome)
1. alpha-D-Glucose <=> alpha-D-Glucose 6-phosphate. ATP + alpha-D-Glucose <=> ADP + alpha-D-Glucose 6-phosphate (R01786, EC 2.7.1.2). Catalysed by glucokinase: APZ15_08490.
2. alpha-D-Glucose 6-phosphate <=> D-Glucose 1-phosphate. D-Glucose 1-phosphate <=> alpha-D-Glucose 6-phosphate (R00959, EC 5.4.2.2). Catalysed by phosphomannomutase / phosphoglucomutase: APZ15_08165.
3. D-Glucose 1-phosphate <=> UDP-glucose. UTP + D-Glucose 1-phosphate <=> Diphosphate + UDP-glucose (R00289, EC 2.7.7.9). Catalysed by UTP--glucose-1-phosphate uridylyltransferase: APZ15_11040, APZ15_19380.

Betaine biosynthesis, choline => betaine (module M00555, complete in this genome)
1. Choline <=> Betaine aldehyde. Choline + Acceptor <=> Betaine aldehyde + Reduced acceptor (R01025, EC 1.1.99.1). Catalysed by choline dehydrogenase: APZ15_27385.
2. Betaine aldehyde <=> Betaine. Betaine aldehyde + NAD+ + H2O <=> Betaine + NADH + 2 H+ (R02565, EC 1.2.1.8). Catalysed by betaine-aldehyde dehydrogenase: APZ15_20910, APZ15_26740, APZ15_27390. Alternatively: Betaine aldehyde + NADP+ + H2O <=> Betaine + NADPH + 2 H+ (R02566, EC 1.2.1.8). Catalysed by betaine-aldehyde dehydrogenase: APZ15_20910, APZ15_26740, APZ15_27390.

Phosphatidylcholine (PC) biosynthesis, PE => PC (module M00091, complete in this genome)
1. Phosphatidylethanolamine <=> Phosphatidyl-N-methylethanolamine. S-Adenosyl-L-methionine + Phosphatidylethanolamine <=> S-Adenosyl-L-homocysteine + Phosphatidyl-N-methylethanolamine (R02056, EC 2.1.1.17). Catalysed by phosphatidylethanolamine/phosphatidyl-N-methylethanolamine N-methyltransferase: APZ15_26410.
2. Phosphatidyl-N-methylethanolamine <=> Phosphatidyl-N-dimethylethanolamine. S-Adenosyl-L-methionine + Phosphatidyl-N-methylethanolamine <=> S-Adenosyl-L-homocysteine + Phosphatidyl-N-dimethylethanolamine (R03424, EC 2.1.1.71). Catalysed by phosphatidylethanolamine/phosphatidyl-N-methylethanolamine N-methyltransferase: APZ15_26410.
3. Phosphatidyl-N-dimethylethanolamine <=> Phosphatidylcholine. S-Adenosyl-L-methionine + Phosphatidyl-N-dimethylethanolamine <=> S-Adenosyl-L-homocysteine + Phosphatidylcholine (R01320, EC 2.1.1.71). Catalysed by phosphatidylethanolamine/phosphatidyl-N-methylethanolamine N-methyltransferase: APZ15_26410.

Phosphatidylethanolamine (PE) biosynthesis, PA => PS => PE (module M00093, complete in this genome)
1. Phosphatidate <=> CDP-diacylglycerol. CTP + Phosphatidate <=> Diphosphate + CDP-diacylglycerol (R01799, EC 2.7.7.41). Catalysed by phosphatidate cytidylyltransferase: APZ15_10695, APZ15_15040.
2. CDP-diacylglycerol <=> Phosphatidylserine. CDP-diacylglycerol + L-Serine <=> CMP + Phosphatidylserine (R01800, EC 2.7.8.8). Catalysed by CDP-diacylglycerol---serine O-phosphatidyltransferase: APZ15_16640.
3. Phosphatidylserine <=> Phosphatidylethanolamine. Phosphatidylserine <=> Phosphatidylethanolamine + CO2 (R02055, EC 4.1.1.65). Catalysed by phosphatidylserine decarboxylase: APZ15_16645.

Arginine biosynthesis, ornithine => arginine (module M00844, complete in this genome)
1. Carbamoyl phosphate + L-Ornithine <=> L-Citrulline. Carbamoyl phosphate + L-Ornithine <=> Orthophosphate + L-Citrulline (R01398, EC 2.1.3.3). Catalysed by ornithine carbamoyltransferase: APZ15_00680.
2. L-Citrulline + L-Aspartate <=> N-(L-Arginino)succinate. ATP + L-Citrulline + L-Aspartate <=> AMP + Diphosphate + N-(L-Arginino)succinate (R01954, EC 6.3.4.5). Catalysed by argininosuccinate synthase: APZ15_20675.
3. N-(L-Arginino)succinate <=> L-Arginine + Fumarate. N-(L-Arginino)succinate <=> Fumarate + L-Arginine (R01086, EC 4.3.2.1). Catalysed by argininosuccinate lyase: APZ15_17440.

UDP-Xyl/L-Ara biosynthesis, UDP-Glc => UDP-Xyl => UDP-L-Ala (module M00997, complete in this genome)
1. UDP-glucose <=> UDP-glucuronate. UDP-glucose + H2O + 2 NAD+ <=> UDP-glucuronate + 2 NADH + 2 H+ (R00286, EC 1.1.1.22). Catalysed by UDPglucose 6-dehydrogenase: APZ15_08955, APZ15_20155, APZ15_28695.
2. UDP-glucuronate <=> UDP-D-xylose. UDP-glucuronate <=> UDP-D-xylose + CO2 (R01384, EC 4.1.1.35). Catalysed by UDP-glucuronate decarboxylase: APZ15_28705.
3. UDP-D-xylose <=> UDP-L-arabinose. UDP-L-arabinose <=> UDP-D-xylose (R01473, EC 5.1.3.5). Catalysed by UDP-arabinose 4-epimerase: APZ15_28700.

GDP-Man biosynthesis, Fru-6P => GDP-Man (module M01000, complete in this genome)
1. D-Fructose 6-phosphate <=> D-Mannose 6-phosphate. D-Mannose 6-phosphate <=> D-Fructose 6-phosphate (R00772, EC 5.3.1.8). Catalysed by mannose-1-phosphate guanylyltransferase / mannose-6-phosphate isomerase: cpsB (APZ15_08110), APZ15_17970, cpsB (APZ15_20165).
2. D-Mannose 6-phosphate <=> D-Mannose 1-phosphate (R01818, EC 5.4.2.8). Catalysed by phosphomannomutase / phosphoglucomutase: APZ15_08165.
3. D-Mannose 1-phosphate <=> GDP-mannose. GTP + D-Mannose 1-phosphate <=> Diphosphate + GDP-mannose (R00885, EC 2.7.7.13). Catalysed by mannose-1-phosphate guanylyltransferase / mannose-6-phosphate isomerase: cpsB, APZ15_17970.

GDP-6-deoxy-Tal biosynthesis, GDP-Man => GDP-6-deoxy-Tal (module M01019, complete in this genome)
1. GDP-mannose <=> GDP-4-dehydro-6-deoxy-D-mannose. GDP-mannose <=> GDP-4-dehydro-6-deoxy-D-mannose + H2O (R00888, EC 4.2.1.47). Catalysed by GDPmannose 4,6-dehydratase: APZ15_19415.
